Glutathione metabolism in Dialister sp. Marseille-P5638 & CAG:357 (metagenomic species pangenome msp_0215)
Subsystem of Gut microbiome atlas model msp_0215, a genome-scale metabolic model of Dialister sp. Marseille-P5638 & CAG:357 (metagenomic species pangenome msp_0215). It holds 8 reactions.
The model file names no subsystems; reactions are grouped by the subsystem or pathway that their identifiers have in BiGG, VMH, KEGG or MetaCyc, so a group may be only a fragment of its pathway.

1. Isocitrate:NADP+ oxidoreductase (decarboxylating), EC 1.1.1.42
   NADP + Isocitrate => NADPH + CO2 + 2-Oxoglutarate  (cytosol)

2. Glutathione:hydrogen-peroxide oxidoreductase, EC 1.11.1.9
   H2O2 + 2 GSH => 2 H2O + Oxidized glutathione  (cytosol)

3. glutathione hydralase (periplasmic), EC 2.3.2.2, 3.4.11.4
   H2O + GSH <=> L-Glutamate + Cys-Gly  (cytosol)

4. membrane alanyl aminopeptidase, EC 3.4.11.2, 3.4.11.1, 3.4.11.23, 3.4.13.3
   H2O + Cys-Gly <=> Glycine + L-Cysteine  (cytosol)

5. (5-Glutamyl)-peptide:amino-acid 5-glutamyltransferase, EC 2.3.2.2
   GSH + L-Amino acid <=> Cys-Gly + (5-L-Glutamyl)-L-amino acid  (cytosol)

6. S-adenosylmethioninamine:cadaverine 3-aminopropyltransferase, EC 2.5.1.16
   S-Adenosylmethioninamine + Cadaverine => H+ + 5-Methylthioadenosine + Aminopropylcadaverine  (cytosol)

7. 2'-deoxyribonucleoside-diphosphate:tryparedoxin-disulfide, EC 1.17.4.1
   H2O + 2'-Deoxyribonucleoside diphosphate + Tryparedoxin disulfide => 2 H+ + Ribonucleoside diphosphate + Tryparedoxin  (cytosol)

8. 2'-deoxyribonucleoside-diphosphate:trypanothione-disulfide, EC 1.17.4.1
   TSH + Ribonucleoside diphosphate => H2O + TSST + 2'-Deoxyribonucleoside diphosphate  (cytosol)